A KEGG organism pathway
Organism: Echinicola marina (Prokaryotes > Bacteria > Bacteroidota > Echinicola) (part 6 of 6)
Genes are placed on KEGG's reference pathway by orthology. The organism may not use every step.

## Further reactions
* Thymidine <=> dTMP. dTMP + H2O <=> Thymidine + Orthophosphate (R01569, EC 3.1.3.5). Catalysed by 5'/3'-nucleotidase: surE.
* 7,8-Diaminononanoate <=> 8-Amino-7-(carboxyamino)nonanoate. 7,8-Diaminononanoate + CO2 <=> 8-Amino-7-(carboxyamino)nonanoate (R12933, EC 6.3.3.3). Catalysed by dethiobiotin synthetase: bioD.
* 3-Hydroxypimeloyl-CoA <=> 3-Oxopimeloyl-CoA. 3-Hydroxypimeloyl-CoA + NAD+ <=> 3-Oxopimeloyl-CoA + NADH + H+ (R05305, EC 1.1.1.35). Catalysed by 3-hydroxyacyl-CoA dehydrogenase: KZP23_06070.
* 3-Oxopimeloyl-CoA <=> Glutaryl-CoA. 3-Oxopimeloyl-CoA + CoA <=> Glutaryl-CoA + Acetyl-CoA (R05586, EC 2.3.1.16). Catalysed by acetyl-CoA acyltransferase: KZP23_06080.
* Biotin <=> Biotinyl-5'-AMP. ATP + Biotin <=> Diphosphate + Biotinyl-5'-AMP (R01074, EC 6.3.4.15). Catalysed by BirA family transcriptional regulator, biotin operon repressor / biotin---[acetyl-CoA-carboxylase] ligase: KZP23_12190.
* Biotinyl-5'-AMP <=> Holo-[carboxylase]. Biotinyl-5'-AMP + Apo-[carboxylase] <=> AMP + Holo-[carboxylase] (R05145, EC 6.3.4.15). Catalysed by BirA family transcriptional regulator, biotin operon repressor / biotin---[acetyl-CoA-carboxylase] ligase: KZP23_12190.
* HCO3- <=> CO2. HCO3- + H+ <=> CO2 + H2O (R10092, EC 4.2.1.1). Catalysed by carbonic anhydrase: KZP23_15170, KZP23_20775.
* Starch <=> alpha-D-Glucose. Starch + H2O <=> D-Glucose + Starch (R01790, EC 3.2.1.3). Catalysed by glucan 1,4-alpha-glucosidase: KZP23_07795.
* Starch <=> Dextrin. Starch <=> Dextrin + Maltose (R02112, EC 3.2.1.1). Catalysed by alpha-amylase: KZP23_03980.
* Maltodextrin <=> Maltose. Maltodextrin + H2O <=> Maltose (R11262, EC 3.2.1.1). Catalysed by alpha-amylase: KZP23_03980.
* Tetrahydrobiopterin <=> 4a-Hydroxytetrahydrobiopterin. L-Phenylalanine + Tetrahydrobiopterin + Oxygen <=> L-Tyrosine + 4a-Hydroxytetrahydrobiopterin (R07211, EC 1.14.16.1). Catalysed by phenylalanine-4-hydroxylase: KZP23_12600.
* 4a-Hydroxytetrahydrobiopterin <=> Dihydrobiopterin. 4a-Hydroxytetrahydrobiopterin <=> Dihydrobiopterin + H2O (R04734, EC 4.2.1.96). Catalysed by 4a-hydroxytetrahydrobiopterin dehydratase: KZP23_05460.
* Tetrahydrobiopterin <=> 7,8-Dihydrobiopterin. Tetrahydrobiopterin + NADP+ <=> 7,8-Dihydrobiopterin + NADPH + H+ (R11765, EC 1.5.1.3). Catalysed by dihydrofolate reductase: KZP23_12285.
* O-Acetyl-L-serine <=> S-Sulfo-L-cysteine. O-Acetyl-L-serine + Thiosulfate <=> S-Sulfo-L-cysteine + Acetate (R03132, EC 2.5.1.144). Catalysed by S-sulfo-L-cysteine synthase (O-acetyl-L-serine-dependent): cysM (KZP23_01025).
* Naringenin 7-O-beta-D-glucoside <=> Naringin. Naringin + H2O <=> Naringenin 7-O-beta-D-glucoside + beta-L-Rhamnose (R13064, EC 3.2.1.40). Catalysed by alpha-L-rhamnosidase: KZP23_13640, KZP23_13805.
* Naringenin <=> Naringenin 7-O-beta-D-glucoside. Naringenin 7-O-beta-D-glucoside + H2O <=> Naringenin + beta-D-Glucose (R13081, EC 3.2.1.21). Catalysed by beta-glucosidase: KZP23_01965, KZP23_12085, bglX, KZP23_12975, KZP23_22255.
* N-Acetylneuraminate <=> N-Acetyl-D-mannosamine. N-Acetylneuraminate <=> N-Acetyl-D-mannosamine + Pyruvate (R01811, EC 4.1.3.3). Catalysed by N-acetylneuraminate lyase: KZP23_15195.
* (S)-4-Hydroxymandelonitrile <=> Dhurrin. Dhurrin + H2O <=> (S)-4-Hydroxymandelonitrile + beta-D-Glucose (R10035, EC 3.2.1.21). Catalysed by beta-glucosidase: KZP23_01965, KZP23_12085, bglX, KZP23_12975, KZP23_22255.
* Galactosylceramide <=> GM4. Galactosylceramide + N-Acetylneuraminate <=> GM4 + H2O (R04018, EC 3.2.1.18). Catalysed by sialidase-1: KZP23_15205.
* Galactosylceramide <=> Sulfatide. Sulfatide + H2O <=> Galactosylceramide + Sulfate (R04856, EC 3.1.6.1). Catalysed by arylsulfatase: KZP23_15230, KZP23_15235.
* L-Ribulose 5-phosphate <=> L-Ribulose. ATP + L-Ribulose <=> ADP + L-Ribulose 5-phosphate (R02439, EC 2.7.1.16). Catalysed by L-ribulokinase: KZP23_02485.
* Molybdoenzyme molybdenum cofactor <=> Guanylyl molybdenum cofactor. Molybdoenzyme molybdenum cofactor + GTP <=> Guanylyl molybdenum cofactor + Diphosphate (R11581, EC 2.7.7.77). Catalysed by molybdenum cofactor guanylyltransferase: KZP23_09690.
* Propanoate <=> Propanoyl-CoA. ATP + Propanoate + CoA <=> AMP + Diphosphate + Propanoyl-CoA (R00925, EC 6.2.1.1). Catalysed by acetyl-CoA synthetase: acs.
* D-Tagatose 6-phosphate <=> D-Tagatose 1,6-bisphosphate. D-Tagatose 6-phosphate + ATP <=> D-Tagatose 1,6-bisphosphate + ADP (R03236, EC 2.7.1.11). Catalysed by 6-phosphofructokinase 1: pfkA.
* D-Tagatose 6-phosphate <=> D-Tagatose 1,6-bisphosphate. CTP + D-Tagatose 6-phosphate <=> CDP + D-Tagatose 1,6-bisphosphate (R03237, EC 2.7.1.11). Catalysed by 6-phosphofructokinase 1: pfkA.
* D-Tagatose 6-phosphate <=> D-Tagatose 1,6-bisphosphate. UTP + D-Tagatose 6-phosphate <=> UDP + D-Tagatose 1,6-bisphosphate (R03238, EC 2.7.1.11). Catalysed by 6-phosphofructokinase 1: pfkA.
* D-Tagatose 6-phosphate <=> D-Tagatose 1,6-bisphosphate. ITP + D-Tagatose 6-phosphate <=> IDP + D-Tagatose 1,6-bisphosphate (R03239, EC 2.7.1.11). Catalysed by 6-phosphofructokinase 1: pfkA.
* myo-Inositol 4-phosphate <=> myo-Inositol. myo-Inositol 4-phosphate + H2O <=> myo-Inositol + Orthophosphate (R01186, EC 3.1.3.25). Catalysed by myo-inositol-1(or 4)-monophosphatase: KZP23_05450.
* 4-Aminobutyraldehyde <=> 4-Aminobutanoate. 4-Aminobutyraldehyde + NADP+ + H2O <=> 4-Aminobutanoate + NADPH + H+ (R01986, EC 1.2.1.3). Catalysed by aldehyde dehydrogenase (NAD+): KZP23_04500.
* 4-Aminobutyraldehyde <=> 4-Aminobutanoate. 4-Aminobutyraldehyde + NAD+ + H2O <=> 4-Aminobutanoate + NADH + H+ (R02549, EC 1.2.1.3). Catalysed by aldehyde dehydrogenase (NAD+): KZP23_04500.
* Creatinine <=> Creatine. Creatinine + H2O <=> Creatine (R01884, EC 3.5.2.10). Catalysed by creatinine amidohydrolase: KZP23_11825.
* Creatinine <=> N-Methylhydantoin. Creatinine + H2O <=> N-Methylhydantoin + Ammonia (R02922, EC 3.5.4.21). Catalysed by cytosine/creatinine deaminase: KZP23_14350.
* L-Glutamate 5-semialdehyde <=> L-Glutamate. L-Glutamate 5-semialdehyde + NAD+ + H2O <=> L-Glutamate + NADH + H+ (R00245, EC 1.2.1.88). Catalysed by 1-pyrroline-5-carboxylate dehydrogenase: pruA.
* 3'-Phosphoadenylyl sulfate <=> Adenylyl sulfate. 3'-Phosphoadenylyl sulfate + H2O <=> Adenylyl sulfate + Orthophosphate (R00508, EC 3.1.3.7). Catalysed by 3'(2'), 5'-bisphosphate nucleotidase: cysQ (KZP23_07980); bifunctional oligoribonuclease and PAP phosphatase NrnA: KZP23_06840.
* D-Galactose <=> D-Tagatose (R13545, EC 5.3.1.4). Catalysed by L-arabinose isomerase: KZP23_02000, araA.
* Arabinan <=> L-Arabinose. Arabinan + H2O <=> Arabinan + L-Arabinose (R01762, EC 3.2.1.55). Catalysed by alpha-L-arabinofuranosidase: KZP23_02490; arabinoxylan arabinofuranohydrolase: KZP23_22270.
* Lactose <=> alpha-D-Glucose + D-Galactose. Lactose + H2O <=> alpha-D-Glucose + D-Galactose (R01678, EC 3.2.1.23). Catalysed by beta-galactosidase: KZP23_02280, KZP23_08435, KZP23_10750, KZP23_10765, KZP23_12960, KZP23_15220.
* sn-Glycerol 3-phosphate <=> Glycerone phosphate. sn-Glycerol 3-phosphate + NAD+ <=> Glycerone phosphate + NADH + H+ (R00842, EC 1.1.1.94). Catalysed by glycerol-3-phosphate dehydrogenase (NAD(P)+): KZP23_01510.
* sn-Glycerol 3-phosphate <=> Glycerone phosphate. sn-Glycerol 3-phosphate + NADP+ <=> Glycerone phosphate + NADPH + H+ (R00844, EC 1.1.1.94). Catalysed by glycerol-3-phosphate dehydrogenase (NAD(P)+): KZP23_01510.
* sn-Glycerol 3-phosphate <=> Glycerol. ATP + Glycerol <=> ADP + sn-Glycerol 3-phosphate (R00847, EC 2.7.1.30). Catalysed by glycerol kinase: glpK (KZP23_08885).
* sn-Glycerol 3-phosphate <=> Glycerone phosphate. sn-Glycerol 3-phosphate + FAD <=> Glycerone phosphate + FADH2 (R00848, EC 1.1.5.3). Catalysed by glycerol-3-phosphate dehydrogenase: KZP23_08880.
* N-Acetyl-D-glucosamine 6-phosphate <=> N-Acetylmuramic acid 6-phosphate. (R)-Lactate + N-Acetyl-D-glucosamine 6-phosphate <=> N-Acetylmuramic acid 6-phosphate + H2O (R08555, EC 4.2.1.126). Catalysed by N-acetylmuramic acid 6-phosphate etherase: murQ (KZP23_04000), murQ (KZP23_10125).
* Phytic acid <=> D-myo-Inositol 1,2,4,5,6-pentakisphosphate. Phytic acid + H2O <=> D-myo-Inositol 1,2,4,5,6-pentakisphosphate + Orthophosphate (R03371, EC 3.1.3.8). Catalysed by 3-phytase: KZP23_13115.
* Globotriaosylceramide <=> Globoside. H2O + Globoside <=> N-Acetyl-D-galactosamine + Globotriaosylceramide (R05963, EC 3.2.1.52). Catalysed by hexosaminidase: KZP23_00965, KZP23_10830, KZP23_11485.
* GM3 <=> GM2. GM2 + H2O <=> GM3 + N-Acetyl-D-galactosamine (R06004, EC 3.2.1.52). Catalysed by hexosaminidase: KZP23_00965, KZP23_10830, KZP23_11485.
* 5-Dehydro-4-deoxy-D-glucuronate <=> (4S)-4,6-Dihydroxy-2,5-dioxohexanoate (R04383, EC 5.3.1.17). Catalysed by 4-deoxy-L-threo-5-hexosulose-uronate ketol-isomerase: kduI (KZP23_13730).
* D-Glucose 6-phosphate <=> D-Glucose. ATP + D-Glucose <=> ADP + D-Glucose 6-phosphate (R00299, EC 2.7.1.2). Catalysed by glucokinase: KZP23_18625, KZP23_20855.
* D-Glucose 6-phosphate <=> D-Fructose 6-phosphate (R00771, EC 5.3.1.9). Catalysed by glucose-6-phosphate isomerase: pgi.
* Lactosylceramide <=> Glucosylceramide. Lactosylceramide + H2O <=> Glucosylceramide + D-Galactose (R03355, EC 3.2.1.23). Catalysed by beta-galactosidase: KZP23_02280, KZP23_08435, KZP23_10750, KZP23_10765, KZP23_12960, KZP23_15220.
* Lactosylceramide sulfate <=> Gangliotriaosylceramide-II3 sulfate. Gangliotriaosylceramide-II3 sulfate + H2O <=> Lactosylceramide sulfate + N-Acetyl-D-galactosamine (R12963, EC 3.2.1.52). Catalysed by hexosaminidase: KZP23_00965, KZP23_10830, KZP23_11485.
* Glutathione <=> Cys-Gly. Glutathione + H2O <=> Cys-Gly + L-Glutamate (R00494, EC 3.4.19.13). Catalysed by gamma-glutamyltranspeptidase / glutathione hydrolase: ggt (KZP23_14095).
* Cys-Gly <=> Glycine + L-Cysteine. Cys-Gly + H2O <=> L-Cysteine + Glycine (R00899, EC 3.4.11.1). Catalysed by leucyl aminopeptidase: KZP23_00855.
* Glutathione <=> (5-L-Glutamyl)-L-amino acid. Glutathione + L-Amino acid <=> Cys-Gly + (5-L-Glutamyl)-L-amino acid (R01262, EC 2.3.2.2). Catalysed by gamma-glutamyltranspeptidase / glutathione hydrolase: ggt.
* R-S-Glutathione <=> R-S-Cysteinylglycine. R-S-Glutathione + H2O <=> R-S-Cysteinylglycine + L-Glutamate (R03916, EC 2.3.2.2). Catalysed by gamma-glutamyltranspeptidase / glutathione hydrolase: ggt.
* R-S-Cysteinylglycine <=> S-Substituted L-cysteine. R-S-Cysteinylglycine + H2O <=> S-Substituted L-cysteine + Glycine (R04951, EC 3.4.11.1). Catalysed by leucyl aminopeptidase: KZP23_00855.
* Glutathione disulfide <=> Glutathione. 2 Glutathione + NADP+ <=> Glutathione disulfide + NADPH + H+ (R00115, EC 1.8.1.7). Catalysed by glutathione reductase (NADPH): KZP23_16040.
* Glutathione disulfide <=> Glutathione. Hydrogen peroxide + 2 Glutathione <=> Glutathione disulfide + 2 H2O (R00274, EC 1.11.1.9). Catalysed by glutathione peroxidase: KZP23_07310, KZP23_12370.
* L-Fucose <=> L-Fucono-1,5-lactone. L-Fucose + NAD+ <=> L-Fucono-1,5-lactone + NADH + H+ (R08926, EC 1.1.1.122). Catalysed by D-threo-aldose 1-dehydrogenase: KZP23_02465.
* L-Fucono-1,5-lactone <=> L-Fuconate. L-Fucono-1,5-lactone + H2O <=> L-Fuconate (R10689, EC 3.1.1.120). Catalysed by L-fucono-1,5-lactonase: KZP23_19010.
* 4-Hydroxy-2-oxoglutarate <=> Glyoxylate. 4-Hydroxy-2-oxoglutarate <=> Pyruvate + Glyoxylate (R00470, EC 4.1.3.42). Catalysed by 2-dehydro-3-deoxyphosphogluconate aldolase / (4S)-4-hydroxy-2-oxoglutarate aldolase: KZP23_17455.
* L-Asparagine <=> L-Aspartate. L-Asparagine + H2O <=> L-Aspartate + Ammonia (R00485, EC 3.5.1.1). Catalysed by L-asparaginase: KZP23_00370; L-asparaginase / beta-aspartyl-peptidase: KZP23_03840.
* ITP <=> IDP. ITP + H2O <=> IDP + Orthophosphate (R00719, EC 3.6.1.73). Catalysed by inosine/xanthosine triphosphatase: yjjX (KZP23_06790).
* ITP <=> IMP. ITP + H2O <=> IMP + Diphosphate (R00720, EC 3.6.1.66). Catalysed by XTP/dITP diphosphohydrolase: KZP23_05410.
* ITP <=> IDP. ATP + IDP <=> ADP + ITP (R00722, EC 2.7.4.6). Catalysed by nucleoside-diphosphate kinase: KZP23_06835.
* Ethanol <=> Acetaldehyde. Ethanol + NADP+ <=> Acetaldehyde + NADPH + H+ (R00746, EC 1.1.1.2). Catalysed by alcohol dehydrogenase (NADP+): KZP23_18320.
* Dolichyl phosphate D-mannose <=> GDP-mannose + Dolichyl phosphate. GDP-mannose + Dolichyl phosphate <=> GDP + Dolichyl phosphate D-mannose (R01009, EC 2.4.1.83). Catalysed by dolichol-phosphate mannosyltransferase: KZP23_12310.
* O-Acetyl-L-homoserine <=> L-Homocysteine. O-Acetyl-L-homoserine + Hydrogen sulfide <=> L-Homocysteine + Acetate (R01287, EC 2.5.1.49). Catalysed by O-acetylhomoserine (thiol)-lyase: KZP23_18730.
* 2-Oxosuccinamate <=> Oxaloacetate. 2-Oxosuccinamate + H2O <=> Oxaloacetate + Ammonia (R00348, EC 3.5.1.3). Catalysed by omega-amidase: KZP23_09655.
* Acyl-[acyl-carrier protein] <=> trans-2,3-Dehydroacyl-[acyl-carrier protein]. Acyl-[acyl-carrier protein] + NADP+ <=> trans-2,3-Dehydroacyl-[acyl-carrier protein] + NADPH + H+ (R01404, EC 1.3.1.10). Catalysed by enoyl-[acyl-carrier protein] reductase I: KZP23_10280.
* 5-Methylcytosine <=> Thymine. 5-Methylcytosine + H2O <=> Thymine + Ammonia (R01411, EC 3.5.4.1). Catalysed by cytosine/creatinine deaminase: KZP23_14350.
* 1,4-beta-D-Xylan <=> D-Xylose. D-Xylose + 1,4-beta-D-Xylan <=> 1,4-beta-D-Xylan + H2O (R01433, EC 3.2.1.37). Catalysed by xylan 1,4-beta-xylosidase: KZP23_22265.
* D-Xylose <=> D-Xylulose (R01432, EC 5.3.1.5). Catalysed by xylose isomerase: xylA.
* Cob(I)alamin <=> Cobamide coenzyme. ATP + Cob(I)alamin <=> Triphosphate + Cobamide coenzyme (R01492, EC 2.5.1.17). Catalysed by cob(I)alamin adenosyltransferase: KZP23_11025.
* Deoxycytidine <=> dCMP. dCMP + H2O <=> Deoxycytidine + Orthophosphate (R01664, EC 3.1.3.5). Catalysed by 5'/3'-nucleotidase: surE.
* Deoxycytidine <=> dCMP. ATP + Deoxycytidine <=> ADP + dCMP (R01666, EC 2.7.1.74). Catalysed by deoxyadenosine/deoxycytidine kinase: KZP23_18650.
* Pyridoxal <=> Pyridoxamine. Pyridoxamine + H2O + Oxygen <=> Pyridoxal + Ammonia + Hydrogen peroxide (R01710, EC 1.4.3.5). Catalysed by pyridoxamine 5'-phosphate oxidase: pdxH.
* Pyridoxal <=> Pyridoxine. Pyridoxine + Oxygen <=> Pyridoxal + Hydrogen peroxide (R01711, EC 1.4.3.5). Catalysed by pyridoxamine 5'-phosphate oxidase: pdxH.
* (R)-S-Lactoylglutathione <=> (R)-Lactate. (R)-S-Lactoylglutathione + H2O <=> Glutathione + (R)-Lactate (R01736, EC 3.1.2.6). Catalysed by hydroxyacylglutathione hydrolase: KZP23_11540, KZP23_14295.
* O-Acetyl-L-homoserine <=> L-Homoserine. Acetyl-CoA + L-Homoserine <=> CoA + O-Acetyl-L-homoserine (R01776, EC 2.3.1.31). Catalysed by homoserine O-acetyltransferase/O-succinyltransferase: metX.
* O-Acetyl-L-homoserine <=> L-Homocysteine. O-Acetyl-L-homoserine + Thiosulfate + Thioredoxin + H+ <=> L-Homocysteine + Sulfite + Thioredoxin disulfide + Acetate (R02026). Catalysed by cystathionine gamma-synthase: KZP23_08800; O-acetylhomoserine (thiol)-lyase: KZP23_18730.
* Imidazole-4-acetaldehyde <=> Imidazole-4-acetate. Imidazole-4-acetaldehyde + NAD+ + H2O <=> Imidazole-4-acetate + NADH + H+ (R04065, EC 1.2.1.3). Catalysed by aldehyde dehydrogenase (NAD+): KZP23_04500.
* Nicotinamide-beta-riboside <=> Nicotinamide. Nicotinamide-beta-riboside + Orthophosphate <=> Nicotinamide + alpha-D-Ribose 1-phosphate (R02294, EC 2.4.2.1). Catalysed by purine-nucleoside phosphorylase: KZP23_01420.
* Nicotinamide-beta-riboside <=> Nicotinamide D-ribonucleotide. Nicotinamide D-ribonucleotide + H2O <=> Nicotinamide-beta-riboside + Orthophosphate (R02323, EC 3.1.3.5). Catalysed by 5'/3'-nucleotidase: surE.
* Nicotinamide D-ribonucleotide <=> NAD+. ATP + Nicotinamide D-ribonucleotide <=> Diphosphate + NAD+ (R00137, EC 2.7.7.18). Catalysed by nicotinate-nucleotide adenylyltransferase: KZP23_01335.
* L-Rhamnose <=> L-Rhamnulose (R02437, EC 5.3.1.14). Catalysed by L-rhamnose isomerase / sugar isomerase: KZP23_07775.
* Deoxycytidine <=> Deoxyuridine. Deoxycytidine + H2O <=> Deoxyuridine + Ammonia (R02485, EC 3.5.4.5). Catalysed by cytidine deaminase: KZP23_09105.
* Deoxyuridine <=> dUMP. ATP + Deoxyuridine <=> ADP + dUMP (R02099, EC 2.7.1.21). Catalysed by thymidine kinase: KZP23_04360.
* Deoxyuridine <=> dUMP. dUMP + H2O <=> Deoxyuridine + Orthophosphate (R02102, EC 3.1.3.5). Catalysed by 5'/3'-nucleotidase: surE.
* Deoxyuridine <=> Uracil. Deoxyuridine + Orthophosphate <=> Uracil + 2-Deoxy-D-ribose 1-phosphate (R02484, EC 2.4.2.3, 2.4.2.1). Catalysed by uridine phosphorylase: KZP23_09205; purine-nucleoside phosphorylase: KZP23_01420.
* (R)-S-Lactoylglutathione <=> Methylglyoxal. (R)-S-Lactoylglutathione <=> Glutathione + Methylglyoxal (R02530, EC 4.4.1.5). Catalysed by lactoylglutathione lyase: KZP23_09630.
* beta-D-Fructose 6-phosphate <=> alpha-D-Glucose 6-phosphate. alpha-D-Glucose 6-phosphate <=> beta-D-Fructose 6-phosphate (R02740, EC 5.3.1.9). Catalysed by glucose-6-phosphate isomerase: pgi.
* 2-Deoxy-D-ribose 5-phosphate <=> D-Glyceraldehyde 3-phosphate. 2-Deoxy-D-ribose 5-phosphate <=> D-Glyceraldehyde 3-phosphate + Acetaldehyde (R01066, EC 4.1.2.4). Catalysed by deoxyribose-phosphate aldolase: deoC (KZP23_07955).
* 3-Oxoacyl-[acyl-carrier protein] <=> (3R)-3-Hydroxyacyl-[acyl-carrier protein]. (3R)-3-Hydroxyacyl-[acyl-carrier protein] + NADP+ <=> 3-Oxoacyl-[acyl-carrier protein] + NADPH + H+ (R02767, EC 1.1.1.100). Catalysed by 3-oxoacyl-[acyl-carrier protein] reductase: fabG.
* (3R)-3-Hydroxyacyl-[acyl-carrier protein] <=> trans-2,3-Dehydroacyl-[acyl-carrier protein]. (3R)-3-Hydroxyacyl-[acyl-carrier protein] <=> trans-2,3-Dehydroacyl-[acyl-carrier protein] + H2O (R10208, EC 4.2.1.59). Catalysed by UDP-3-O-[3-hydroxymyristoyl] N-acetylglucosamine deacetylase / 3-hydroxyacyl-[acyl-carrier-protein] dehydratase: KZP23_11385.
* UDP-N-acetylmuramoyl-L-alanine <=> UDP-N-acetylmuramoyl-L-alanyl-D-glutamate. ATP + UDP-N-acetylmuramoyl-L-alanine + D-Glutamate <=> ADP + Orthophosphate + UDP-N-acetylmuramoyl-L-alanyl-D-glutamate (R02783, EC 6.3.2.9). Catalysed by UDP-N-acetylmuramoylalanine--D-glutamate ligase: murD (KZP23_01460).
* UDP-N-acetylmuramoyl-L-alanyl-gamma-D-glutamyl-L-lysine <=> UDPMurNAc(oyl-L-Ala-D-gamma-Glu-L-Lys-D-Ala-D-Ala). ATP + UDP-N-acetylmuramoyl-L-alanyl-gamma-D-glutamyl-L-lysine + D-Alanyl-D-alanine <=> ADP + Orthophosphate + UDPMurNAc(oyl-L-Ala-D-gamma-Glu-L-Lys-D-Ala-D-Ala) (R04573, EC 6.3.2.10). Catalysed by Alr-MurF fusion protein: KZP23_05070; UDP-N-acetylmuramoyl-tripeptide--D-alanyl-D-alanine ligase: KZP23_09665.
* UDPMurNAc(oyl-L-Ala-D-gamma-Glu-L-Lys-D-Ala-D-Ala) <=> MurAc(oyl-L-Ala-D-gamma-Glu-L-Lys-D-Ala-D-Ala)-diphospho-undecaprenol. UDPMurNAc(oyl-L-Ala-D-gamma-Glu-L-Lys-D-Ala-D-Ala) + di-trans,poly-cis-Undecaprenyl phosphate <=> UMP + MurAc(oyl-L-Ala-D-gamma-Glu-L-Lys-D-Ala-D-Ala)-diphospho-undecaprenol (R05629, EC 2.7.8.13). Catalysed by phospho-N-acetylmuramoyl-pentapeptide-transferase: mraY.
* MurAc(oyl-L-Ala-D-gamma-Glu-L-Lys-D-Ala-D-Ala)-diphospho-undecaprenol <=> Undecaprenyl-diphospho-N-acetylmuramoyl-(N-acetylglucosamine)-L-alanyl-gamma-D-glutamyl-L-lysyl-D-alanyl-D-alanine. MurAc(oyl-L-Ala-D-gamma-Glu-L-Lys-D-Ala-D-Ala)-diphospho-undecaprenol + UDP-N-acetyl-alpha-D-glucosamine <=> Undecaprenyl-diphospho-N-acetylmuramoyl-(N-acetylglucosamine)-L-alanyl-gamma-D-glutamyl-L-lysyl-D-alanyl-D-alanine + UDP (R05662, EC 2.4.1.227). Catalysed by UDP-N-acetylglucosamine--N-acetylmuramyl-(pentapeptide) pyrophosphoryl-undecaprenol N-acetylglucosamine transferase: murG.
* XTP <=> Xanthosine 5'-phosphate. XTP + H2O <=> Xanthosine 5'-phosphate + Diphosphate (R02720, EC 3.6.1.66). Catalysed by XTP/dITP diphosphohydrolase: KZP23_05410.
* UDP-N-acetylmuramoyl-L-alanine <=> UDP-N-acetylmuramate. ATP + UDP-N-acetylmuramate + L-Alanine <=> ADP + Orthophosphate + UDP-N-acetylmuramoyl-L-alanine (R03193, EC 6.3.2.8). Catalysed by UDP-N-acetylmuramate--alanine ligase: murC (KZP23_01445).
* O-Acetyl-L-homoserine <=> L-Cystathionine. O-Acetyl-L-homoserine + L-Cysteine <=> L-Cystathionine + Acetate (R03217, EC 2.5.1.48). Catalysed by cystathionine gamma-synthase: KZP23_08800.
* 4-Trimethylammoniobutanal <=> 4-Trimethylammoniobutanoate. 4-Trimethylammoniobutanal + NAD+ + H2O <=> 4-Trimethylammoniobutanoate + NADH + H+ (R03283, EC 1.2.1.3). Catalysed by aldehyde dehydrogenase (NAD+): KZP23_04500.
* 3'-AMP <=> Adenosine. 3'-AMP + H2O <=> Adenosine + Orthophosphate (R01562, EC 3.1.3.6). Catalysed by 5'/3'-nucleotidase: surE.
* 3'-UMP <=> Uridine. 3'-UMP + H2O <=> Uridine + Orthophosphate (R01877, EC 3.1.3.6). Catalysed by 5'/3'-nucleotidase: surE.
* Carbamate <=> Carbamoyl phosphate. ATP + Carbamate <=> ADP + Carbamoyl phosphate (R01395, EC 6.3.5.5). Catalysed by carbamoyl-phosphate synthase large subunit: carB; carbamoyl-phosphate synthase small subunit: carA.
* D-Allose 6-phosphate <=> D-Allulose 6-phosphate (R09030, EC 5.3.1.6). Catalysed by ribose 5-phosphate isomerase B: KZP23_14450.
* L-Selenocysteine <=> L-Alanine + Hydrogen selenide. L-Selenocysteine + Reduced acceptor <=> Hydrogen selenide + L-Alanine + Acceptor (R03599, EC 4.4.1.16). Catalysed by cysteine desulfurase / selenocysteine lyase: KZP23_19785.
* 2-Dehydro-3-deoxy-L-fuconate <=> L-Fuconate. L-Fuconate <=> 2-Dehydro-3-deoxy-L-fuconate + H2O (R03688, EC 4.2.1.68). Catalysed by L-fuconate dehydratase: KZP23_06390, KZP23_18995.
* Phylloquinone <=> Phylloquinol. Phylloquinone + NADH + H+ <=> Phylloquinol + NAD+ (R03816, EC 1.6.5.2). Catalysed by NAD(P)H dehydrogenase (quinone): KZP23_08060; NAD(P)H dehydrogenase (quinone): KZP23_18930.
* Glutaminyl-tRNA <=> L-Glutamyl-tRNA(Gln). Glutaminyl-tRNA + L-Glutamate + Orthophosphate + ADP <=> L-Glutamyl-tRNA(Gln) + L-Glutamine + ATP + H2O (R03905, EC 6.3.5.7). Catalysed by aspartyl-tRNA(Asn)/glutamyl-tRNA(Gln) amidotransferase subunit A: gatA (KZP23_21515); aspartyl-tRNA(Asn)/glutamyl-tRNA(Gln) amidotransferase subunit B: gatB (KZP23_19875); aspartyl-tRNA(Asn)/glutamyl-tRNA(Gln) amidotransferase subunit C: gatC (KZP23_11040).
* 3'-CMP <=> Cytidine. 3'-CMP + H2O <=> Cytidine + Orthophosphate (R02370, EC 3.1.3.6). Catalysed by 5'/3'-nucleotidase: surE.
* Globoside <=> alpha-D-Galactosyl-(1->4)-beta-D-galactosyl-(1->4)-beta-D-glucosyl-(1<->1)-ceramide. alpha-D-Galactosyl-(1->4)-beta-D-galactosyl-(1->4)-beta-D-glucosyl-(1<->1)-ceramide + N-Acetyl-D-galactosamine <=> Globoside + H2O (R04184, EC 3.2.1.52). Catalysed by hexosaminidase: KZP23_00965, KZP23_10830, KZP23_11485.
* N-Acetyl-D-galactosaminyl-(N-acetylneuraminyl)-D-galactosyl-D-glucosylceramide <=> GM3. N-Acetyl-D-galactosaminyl-(N-acetylneuraminyl)-D-galactosyl-D-glucosylceramide + H2O <=> GM3 + N-Acetyl-D-galactosamine (R04586, EC 3.2.1.52). Catalysed by hexosaminidase: KZP23_00965, KZP23_10830, KZP23_11485.
* GM3 <=> Lactosylceramide. Lactosylceramide + N-Acetylneuraminate <=> GM3 + H2O (R03491, EC 3.2.1.18). Catalysed by sialidase-1: KZP23_15205.
* 5-Hydroxyindoleacetaldehyde <=> 5-Hydroxyindoleacetate. 5-Hydroxyindoleacetaldehyde + NAD+ + H2O <=> 5-Hydroxyindoleacetate + H+ + NADH (R04903, EC 1.2.1.3). Catalysed by aldehyde dehydrogenase (NAD+): KZP23_04500.
* 5-Hydroxykynurenamine <=> 5-Hydroxykynurenine. 5-Hydroxykynurenamine + CO2 <=> 5-Hydroxykynurenine (R04909, EC 4.1.1.28). Catalysed by aromatic-L-amino-acid/L-tryptophan decarboxylase: KZP23_05980.
* L-Selenocysteine <=> L-Selenocystathionine. O-Phosphorylhomoserine + L-Selenocysteine <=> L-Selenocystathionine + Orthophosphate (R04944, EC 2.5.1.48). Catalysed by cystathionine gamma-synthase: KZP23_08800.
* L-Selenocystathionine <=> Selenohomocysteine. L-Selenocystathionine + H2O <=> Selenohomocysteine + Ammonia + Pyruvate (R04941, EC 4.4.1.13). Catalysed by cysteine-S-conjugate beta-lyase: KZP23_10355.
* Selenohomocysteine <=> L-Selenomethionine. Selenohomocysteine + 5-Methyltetrahydropteroyltri-L-glutamate <=> L-Selenomethionine + Tetrahydropteroyltri-L-glutamate (R09365, EC 2.1.1.13, 2.1.1.14). Catalysed by 5-methyltetrahydrofolate--homocysteine methyltransferase: KZP23_17405, metH; 5-methyltetrahydropteroyltriglutamate--homocysteine methyltransferase: metE.
* L-Selenomethionine <=> Selenomethionyl-tRNA(Met). ATP + L-Selenomethionine + tRNA(Met) <=> AMP + Diphosphate + Selenomethionyl-tRNA(Met) (R04773, EC 6.1.1.10). Catalysed by methionyl-tRNA synthetase: metG (KZP23_11560).
* L-Selenocysteine <=> L-Selenocystathionine. O-Succinyl-L-homoserine + L-Selenocysteine <=> L-Selenocystathionine + Succinate (R04946, EC 2.5.1.48). Catalysed by cystathionine gamma-synthase: KZP23_08800.
* GA2 <=> Lactosylceramide. GA2 + H2O <=> Lactosylceramide + N-Acetyl-D-galactosamine (R03492, EC 3.2.1.52). Catalysed by hexosaminidase: KZP23_00965, KZP23_10830, KZP23_11485.
* Guanosine 3'-phosphate <=> Guanosine. Guanosine 3'-phosphate + H2O <=> Guanosine + Orthophosphate (R02148, EC 3.1.3.6). Catalysed by 5'/3'-nucleotidase: surE.
* trans-3-Chloroacrylic acid <=> trans-3-Chloroallyl aldehyde. trans-3-Chloroallyl aldehyde + H2O <=> trans-3-Chloroacrylic acid + 2 H+ (R05237, EC 1.2.1.3). Catalysed by aldehyde dehydrogenase (NAD+): KZP23_04500.
* cis-3-Chloroacrylic acid <=> cis-3-Chloroallyl aldehyde. cis-3-Chloroallyl aldehyde + H2O <=> cis-3-Chloroacrylic acid + 2 H+ (R05238, EC 1.2.1.3). Catalysed by aldehyde dehydrogenase (NAD+): KZP23_04500.
* Chloroacetic acid <=> Chloroacetaldehyde. Chloroacetaldehyde + NAD+ + H2O <=> Chloroacetic acid + NADH + H+ (R05286, EC 1.2.1.3). Catalysed by aldehyde dehydrogenase (NAD+): KZP23_04500.
* Chloroacetic acid <=> Glycolate. Chloroacetic acid + H2O <=> Glycolate + Hydrochloric acid (R05287, EC 3.8.1.2). Catalysed by 2-haloacid dehalogenase: KZP23_19485.
* L-Allothreonine <=> Glycine. L-Allothreonine <=> Glycine + Acetaldehyde (R06171, EC 4.1.2.48). Catalysed by threonine aldolase: KZP23_22580.
* Linamarin <=> Acetone cyanohydrin. Linamarin + H2O <=> Acetone cyanohydrin + beta-D-Glucose (R10040, EC 3.2.1.21). Catalysed by beta-glucosidase: KZP23_01965, KZP23_12085, bglX, KZP23_12975, KZP23_22255.
* L-Allothreonine <=> L-2-Amino-3-oxobutanoic acid. L-Allothreonine + NADP+ <=> L-2-Amino-3-oxobutanoic acid + NADPH + H+ (R10851, EC 1.1.1.381). Catalysed by 3-hydroxy acid dehydrogenase / malonic semialdehyde reductase: KZP23_09085.
* (S)-2-Aminobutanoate <=> 2-Oxobutanoate. (S)-2-Aminobutanoate + 2-Oxoglutarate <=> 2-Oxobutanoate + L-Glutamate (R10991, EC 2.6.1.42). Catalysed by branched-chain amino acid aminotransferase: KZP23_08290, KZP23_11020.
* H. pylori KDO2-lipid IVA <=> Stearoyl-KDO2-lipid IVA. Octadecanoyl-[acyl-carrier protein] + H. pylori KDO2-lipid IVA <=> Stearoyl-KDO2-lipid IVA + Acyl-carrier protein (R12193, EC 2.3.1.-). Catalysed by Kdo2-lipid IVA lauroyltransferase/acyltransferase: KZP23_01355.
* Daidzin <=> Daidzein. Daidzin + H2O <=> Daidzein + beta-D-Glucose (R13051, EC 3.2.1.21). Catalysed by beta-glucosidase: KZP23_01965, KZP23_12085, bglX, KZP23_12975, KZP23_22255.
* Acyl-[acyl-carrier protein] + Malonyl-[acyl-carrier protein] <=> 3-Oxoacyl-[acyl-carrier protein] + CO2 + Acyl-carrier protein (R02768, EC 2.3.1.179). Catalysed by 3-oxoacyl-[acyl-carrier-protein] synthase II: fabF.

## Other genes on the map
* KZP23_22195: cbb3-type cytochrome c oxidase subunit I [K00404; EC 7.1.1.9]
* KZP23_22190: cbb3-type cytochrome c oxidase subunit II [K00405]
* KZP23_18705: acyl-CoA desaturase [K00507; EC 1.14.19.1]
* atpB (KZP23_03400): F0F1 ATP synthase subunit [K02108]
* atpE (KZP23_03395): ATP synthase F0 subunit [K02110]
* atpA (KZP23_03380): F0F1 ATP synthase subunit alpha [K02111; EC 7.1.2.2, 7.2.2.1]
* atpD (KZP23_08900): F0F1 ATP synthase subunit beta [K02112; EC 7.1.2.2, 7.2.2.1]
* atpC (KZP23_08895): ATP synthase F1 subunit epsilon [K02114]
* atpG (KZP23_03375): ATP synthase F1 subunit gamma [K02115]
* KZP23_10470: cbb3-type cytochrome c oxidase subunit I [K02274; EC 7.1.1.9]
* KZP23_10465: cytochrome c oxidase subunit II [K02275; EC 7.1.1.9]
* KZP23_10485: cytochrome c oxidase subunit 3 [K02276; EC 7.1.1.9]
* KZP23_10490: cytochrome c oxidase subunit 3 [K02276; EC 7.1.1.9]
* KZP23_14030: glucosamine-6-phosphate deaminase [K02564; EC 3.5.99.6]
* KZP23_01475: transpeptidase family protein [K03587; EC 3.4.16.4]
* mtgA (KZP23_05270): monofunctional biosynthetic peptidoglycan transglycosylase [K03814; EC 2.4.99.28]
* KZP23_06800: NAD(P)/FAD-dependent oxidoreductase [K03885; EC 1.6.5.9]
* KZP23_03430: penicillin-binding protein [K05366; EC 2.4.99.28, 3.4.16.4]
* mrdA (KZP23_04335): penicillin-binding protein 2 [K05515; EC 3.4.16.4]
* KZP23_09335: c-type cytochrome [K08738]
* ccoN (KZP23_20515): cytochrome-c oxidase, cbb3-type subunit I [K15862; EC 7.1.1.9]
* KZP23_19015: L-rhamnose mutarotase [K29028; EC 5.1.3.29]

Name of this pathway: Metabolic pathways - Echinicola marina
KEGG pathway emai01100

## Modules complete in this genome
* Lysine biosynthesis, DAP aminotransferase pathway, aspartate => lysine (M00527)
* Valine/isoleucine biosynthesis, pyruvate => valine / 2-oxobutanoate => isoleucine (M00019)
* Tryptophan biosynthesis, chorismate => tryptophan (M00023)
* Histidine biosynthesis, PRPP => histidine (M00026)
* De novo purine biosynthesis, PRPP + glutamine => IMP (M00048)
* Adenine ribonucleotide biosynthesis, IMP => ADP,ATP (M00049)
* Guanine ribonucleotide biosynthesis, IMP => GDP,GTP (M00050)
* Pyrimidine ribonucleotide biosynthesis, UMP => UDP/UTP,CDP/CTP (M00052)
* Deoxyribonucleotide biosynthesis, ADP/GDP/CDP/UDP => dATP/dGTP/dCTP/dUTP (M00053)
* beta-Oxidation, acyl-CoA synthesis (M00086)
* CMP-KDO biosynthesis, ribulose-5P => CMP-KDO (M00063)
* Formaldehyde assimilation, ribulose monophosphate pathway (M00345)
* Citrate cycle, first carbon oxidation, oxaloacetate => 2-oxoglutarate (M00010)
* Citrate cycle, second carbon oxidation, 2-oxoglutarate => oxaloacetate (M00011)
* Glycolysis, core module involving three-carbon compounds (M00002)
* Gluconeogenesis, oxaloacetate => fructose-6P (M00003)
* Pentose phosphate pathway (Pentose phosphate cycle) (M00004)
* PRPP biosynthesis, ribose-5P => PRPP (M00005)
* Pentose phosphate pathway, oxidative phase, glucose-6P => ribulose-5P (M00006)
* Glycolysis (Embden-Meyerhof pathway), glucose => pyruvate (M00001)
* Pentose phosphate pathway, non-oxidative phase, fructose-6P => ribose-5P (M00007)
* Citrate cycle (TCA cycle, Krebs cycle) (M00009)
* Proline biosynthesis, glutamate => proline (M00015)
* Methionine biosynthesis, aspartate => homoserine => methionine (M00017)
* Threonine biosynthesis, aspartate => homoserine => threonine (M00018)
* Heme biosynthesis, plants and bacteria, glutamate => heme (M00121)
* Assimilatory sulfate reduction, sulfate => H2S (M00176)
* Isoleucine biosynthesis, pyruvate => 2-oxobutanoate (M00535)
* Cytochrome c oxidase, prokaryotes (M00155)
* Glycine cleavage system (M00621)
* Galactose degradation, Leloir pathway, galactose => alpha-D-glucose-1P (M00632)
* UDP-Gal biosynthesis, Gal => UDP-Gal (M00554)
* Isoleucine biosynthesis, threonine => 2-oxobutanoate => isoleucine (M00570)
* Galacturonate degradation, bacteria, galacturonate => pyruvate + glyceraldehyde-3P (M00631)
* Leucine biosynthesis, 2-oxoisovalerate => 2-oxoisocaproate (M00432)
* Fatty acid biosynthesis, initiation (M00082)
* Fatty acid biosynthesis, elongation (M00083)
* CAM (Crassulacean acid metabolism), dark (M00168)
* Pyruvate oxidation, pyruvate => acetyl-CoA (M00307)
* Phosphatidylethanolamine (PE) biosynthesis, PA => PS => PE (M00093)
* dTDP-L-Rha biosynthesis, Glc-1P => dTDP-L-Rha (M00793)
* Lipoic acid biosynthesis, plants and bacteria, octanoyl-ACP => dihydrolipoyl-E2/H (M00881)
* Proline degradation, proline => glutamate (M00970)
* Proline metabolism (M00972)
* GDP-L-Fuc biosynthesis, GDP-Man => GDP-L-Fuc (M01016)
* UDP-GalNAcA biosynthesis, UDP-GlcNAc => UDP-GalNAcA (M01036)
* UDP-GlcA/GalA biosynthesis, UDP-Glc => UDP-GlcA => UDP-GalA (M00999)
* Astaxanthin biosynthesis, beta-carotene => astaxanthin (M01044)
* GDP-Man biosynthesis, Fru-6P => GDP-Man (M01000)
